1307444.5 (emmamglass/PATHGENN): Terpenoid backbone biosynthesis
Organism: Fusobacterium hwasookii ChDC F300
11 reactions and 9 genes.
The model file names no subsystems; reactions are grouped by the subsystem or pathway that their identifiers have in BiGG, VMH, KEGG or MetaCyc, so a group may be only a fragment of its pathway.
Identifiers like fhw:RN87_05420 are KEGG genes, often of other species, which seem to stand in for this genome's matching genes.

1. (E)-4-hydroxy-3-methylbut-2-en-1-yl-diphosphate:oxidized ferredoxin, EC 1.17.7.1
   2-C-methyl-D-erythritol2-4-cyclodiphosphate + 2 Reducedferredoxin + 2 H+ <-> 1-Hydroxy-2-methyl-2-butenyl 4-diphosphate + 2 Oxidizedferredoxin + H2O  (cytosol)
   Genes: fhw:RN87_05420

2. (E)-4-hydroxy-3-methylbut-2-en-1-yl diphosphate reductase, EC 1.17.1.2
   NADH + H+ + 1-Hydroxy-2-methyl-2-butenyl 4-diphosphate -> DMAPP + H2O + NAD  (cytosol)
   Genes: fus:HMPREF0409_02068

3. (2E,6E)-farnesyl diphosphate synthetase, EC 2.5.1.1
   Isopentenyldiphosphate + DMAPP -> PPi + H+ + Geranyldiphosphate  (cytosol)
   Genes: fhw:RN87_10695

4. (2E,6E)-farnesyl diphosphate synthase, EC 2.5.1.10
   Geranyldiphosphate + Isopentenyldiphosphate -> PPi + H+ + Farnesyldiphosphate  (cytosol)
   Genes: fhw:RN87_10695

5. Heppp Synthase, EC 2.5.1.30
   4 Isopentenyldiphosphate + Farnesyldiphosphate -> all-trans-Heptaprenyl diphosphate + 4 PPi + 4 H+  (cytosol)
   Genes: fhw:RN87_09915 or sth:STH903

6. Trans,Trans-Farnesyl-Diphosphate:Isopentenyl-Diphosphate Farnesyltranstransferase, EC 2.5.1.29
   Isopentenyldiphosphate + Farnesyldiphosphate -> Geranylgeranyl diphosphate + PPi + H+  (cytosol)
   Genes: fhw:RN87_10695

7. (E)-4-hydroxy-3-methylbut-2-en-1-yl diphosphate reductase, EC 1.17.1.2
   NADPH + H+ + 1-Hydroxy-2-methyl-2-butenyl 4-diphosphate -> H2O + NADP + Isopentenyldiphosphate  (cytosol)
   Genes: fus:HMPREF0409_02068

8. Di-Trans,Poly-Cis-Decaprenyl-Diphosphate:Isopentenyl-Diphosphate, EC 2.5.1.31
   trans,trans,cis-Geranylgeranyl diphosphate + 7 Isopentenyldiphosphate -> Bactoprenyl diphosphate + 7 PPi + 7 H+  (cytosol)
   Genes: fhw:RN87_10690

9. Cdp-Me Kinase, EC 2.7.1.148
   4--cytidine5-diphospho-2-C-methyl-D-erythritol + ATP <-> 2-phospho-4--cytidine5-diphospho-2-C-methyl-D-erythritol + ADP + H+  (cytosol)
   Genes: fhw:RN87_02135

10. 1-Deoxy-D-xylulose-5-phosphate isomeroreductase, EC 1.1.1.267
   2-C-methyl-D-erythritol4-phosphate + NADP <-> 1-deoxy-D-xylulose5-phosphate + NADPH + H+  (cytosol)
   Genes: fhw:RN87_10680

11. 2-C-methyl-D-erythritol 2,4-cyclodiphosphate synthase, EC 4.6.1.12
   CMP + 2-C-methyl-D-erythritol2-4-cyclodiphosphate -> 2-phospho-4--cytidine5-diphospho-2-C-methyl-D-erythritol  (cytosol)
   Genes: fnu:FN1788

Genes: fhw:RN87_05420, fhw:RN87_02135, fhw:RN87_10680, fhw:RN87_09915, sth:STH903, fus:HMPREF0409_02068, fhw:RN87_10690, fhw:RN87_10695, fnu:FN1788